Cardiolipin Biosynthesis CL(14:0/18:1(11Z)/18:1(11Z)/20:0) (SMP0083139, PW084157)

Organism: Caenorhabditis elegans
Category: Metabolic

Summary:
Cardiolipin (CL) is an important component of the inner mitochondrial membrane where it constitutes about 20% of the total lipid composition. It is essential for the optimal function of numerous enzymes that are involved in mitochondrial energy metabolism (Wikipedia). Cardiolipin biosynthesis occurs mainly in the mitochondria, but there also exists an alternative synthesis route for CDP-diacylglycerol that takes place in the endoplasmic reticulum. This second route may supplement this pathway. All membrane-localized enzymes are coloured dark green in the image. First, dihydroxyacetone phosphate (or glycerone phosphate) from glycolysis is used by the cytosolic enzyme glycerol-3-phosphate dehydrogenase [NAD(+)] to synthesize sn-glycerol 3-phosphate. Second, the mitochondrial outer membrane enzyme glycerol-3-phosphate acyltransferase esterifies an acyl-group to the sn-1 position of sn-glycerol 3-phosphate to form 1-acyl-sn-glycerol 3-phosphate (lysophosphatidic acid or LPA). Third, the enzyme 1-acyl-sn-glycerol-3-phosphate acyltransferase converts LPA into phosphatidic acid (PA or 1,2-diacyl-sn-glycerol 3-phosphate) by esterifying an acyl-group to the sn-2 position of the glycerol backbone. PA is then transferred to the inner mitochondrial membrane to continue cardiolipin synthesis. Fourth, magnesium-dependent phosphatidate cytidylyltransferase catalyzes the conversion of PA into CDP-diacylglycerol. Fifth, CDP-diacylglycerol--glycerol-3-phosphate 3-phosphatidyltransferase synthesizes phosphatidylglycerophosphate (PGP). Sixth, phosphatidylglycerophosphatase and protein-tyrosine phosphatase dephosphorylates PGP to form phosphatidylglycerol (PG). Last, cardiolipin synthase catalyzes the synthesis of cardiolipin by transferring a phosphatidyl group from a second CDP-diacylglycerol to PG.

Steps:
1. NADH + Dihydroxyacetone phosphate + Hydrogen Ion => NAD + Glycerol 3-phosphate; enzyme: Glycerol-3-phosphate dehydrogenase [NAD(+)], cytoplasmic (gpdh-2)
2. Tetradecanoyl-CoA + Glycerol 3-phosphate => Coenzyme A + LPA(14:0/0:0); enzyme: Probable glycerol-3-phosphate acyltransferase, mitochondrial (acl-6)
3. LPA(14:0/0:0) + cis-Vaccenoyl-CoA => Coenzyme A + PA(14:0/18:1(11Z)); enzyme: Putative 1-acyl-sn-glycerol-3-phosphate acyltransferase acl-1 (acl-1)
4. Transport: PA(14:0/18:1(11Z)) [Mitochondrial Outer Membrane] => PA(14:0/18:1(11Z)) [Mitochondrial Inner Membrane]
5. Cytidine triphosphate + PA(14:0/18:1(11Z)) => CDP-DG(14:0/18:1(11Z)) + Pyrophosphate; enzyme: Phosphatidate cytidylyltransferase (cdgs-1); EC 2.7.7.41
6. CDP-DG(14:0/18:1(11Z)) + Glycerol 3-phosphate => Cytidine monophosphate + PGP(14:0/18:1(11Z)); enzyme: CDP-diacylglycerol--glycerol-3-phosphate 3-phosphatidyltransferase (pgs-1); EC 2.7.8.5
7. Water + PGP(14:0/18:1(11Z)) => Phosphate + PG(14:0/18:1(11Z)); enzyme: Uncharacterized protein (F13D11.3)
8. CDP-DG(18:1(11Z)/20:0) + PG(14:0/18:1(11Z)) => Cytidine monophosphate + CL(14:0/18:1(11Z)/18:1(11Z)/20:0); enzyme: Probable cardiolipin synthase (CMP-forming) (crls-1)

Linked pathways:
Glycolysis via Dihydroxyacetone phosphate

Proteins:
Probable glycerol-3-phosphate dehydrogenase 2 (gpdh-2, P34517); Probable cardiolipin synthase (CMP-forming) (crls-1, O01916); Uncharacterized protein (F13D11.3, Q19388); CDP-diacylglycerol--glycerol-3-phosphate 3-phosphatidyltransferase (pgs-1, Q9BL79); Phosphatidate cytidylyltransferase (cdgs-1, P53439); Putative 1-acyl-sn-glycerol-3-phosphate acyltransferase acl-1 (acl-1, Q93841); Probable glycerol-3-phosphate acyltransferase, mitochondrial (acl-6, Q22949)

Metabolites:
CDP-DG(14:0/18:1(11Z)); CDP-DG(18:1(11Z)/20:0); CL(14:0/18:1(11Z)/18:1(11Z)/20:0); Coenzyme A; Cytidine monophosphate; Cytidine triphosphate; Dihydroxyacetone phosphate; Glycerol 3-phosphate; Hydrogen Ion; LPA(14:0/0:0); NAD; NADH; PA(14:0/18:1(11Z)); PG(14:0/18:1(11Z)); PGP(14:0/18:1(11Z)); Phosphate; Pyrophosphate; Tetradecanoyl-CoA; Water; cis-Vaccenoyl-CoA